Nucleotide salvage pathway in Bifidobacterium pseudocatenulatum DSM 20438
Subsystem of AGORA2 Bifidobacterium pseudocatenulatum DSM 20438, a genome-scale metabolic model of Bifidobacterium pseudocatenulatum DSM 20438, version 2.01. It holds 4 reactions and 3 genes.

reaction | equation | compartment | EC | gene rule | PMID
ADPT: Adenine Phosphoribosyltransferase | Adenine + 5-Phospho-alpha-D-ribose 1-diphosphate => AMP + Diphosphate | cytosol | 2.4.2.7, 2.4.2.8 | 547043.6.peg.1261 | -
GUAPRT: Guanine Phosphoribosyltransferase | Guanine + 5-Phospho-alpha-D-ribose 1-diphosphate => GMP + Diphosphate | cytosol | 2.4.2.22, 2.4.2.7, 2.4.2.8 | 547043.6.peg.192 | -
HXPRT: Hypoxanthine Phosphoribosyltransferase (Hypoxanthine) | Hypoxanthine + 5-Phospho-alpha-D-ribose 1-diphosphate => IMP + Diphosphate | cytosol | 2.4.2.8 | 547043.6.peg.192 | -
UPPRT: uracil phosphoribosyltransferase | 5-Phospho-alpha-D-ribose 1-diphosphate + uracil => Diphosphate + UMP | cytosol | 2.4.2.9 | 547043.6.peg.502 | -